Biosynthesis of amino acids - Streptomyces sp. ICC4
KEGG pathway stic01230
Organism: Streptomyces sp. ICC4 (Prokaryotes > Bacteria > Actinomycetota > Streptomyces)
Derived from the reference map by orthology, which does not show that the pathway is active here.
Only part of this genome's gene assignments is listed here.
Class: Pathway map

Valine/isoleucine biosynthesis, pyruvate => valine / 2-oxobutanoate => isoleucine (module M00019, complete in this genome)
1) Pyruvate => (S)-2-Acetolactate. (S)-2-Acetolactate + CO2 <=> 2 Pyruvate (R00226, EC 2.2.1.6). Catalysed by acetolactate synthase I/II/III large subunit: DRB89_02855, DRB89_05520; acetolactate synthase I/III small subunit: DRB89_05515.
2) (S)-2-Acetolactate <=> 3-Hydroxy-3-methyl-2-oxobutanoic acid (R05071, EC 1.1.1.86). Catalysed by ketol-acid reductoisomerase: DRB89_05510.
3) 3-Hydroxy-3-methyl-2-oxobutanoic acid => (R)-2,3-Dihydroxy-3-methylbutanoate. (R)-2,3-Dihydroxy-3-methylbutanoate + NADP+ <=> 3-Hydroxy-3-methyl-2-oxobutanoic acid + NADPH + H+ (R04440, EC 1.1.1.86). Catalysed by ketol-acid reductoisomerase: DRB89_05510.
- Alternative to steps 2-3: (S)-2-Acetolactate => (R)-2,3-Dihydroxy-3-methylbutanoate. (R)-2,3-Dihydroxy-3-methylbutanoate + NADP+ <=> (S)-2-Acetolactate + NADPH + H+ (R04439, EC 1.1.1.86). Catalysed by ketol-acid reductoisomerase: DRB89_05510.
4) (R)-2,3-Dihydroxy-3-methylbutanoate => 3-Methyl-2-oxobutanoic acid. (R)-2,3-Dihydroxy-3-methylbutanoate <=> 3-Methyl-2-oxobutanoic acid + H2O (R04441, EC 4.2.1.9). Catalysed by dihydroxy-acid dehydratase: DRB89_30725.
5) 3-Methyl-2-oxobutanoic acid <=> L-Valine. L-Valine + 2-Oxoglutarate <=> 3-Methyl-2-oxobutanoic acid + L-Glutamate (R01214, EC 2.6.1.42). Catalysed by branched-chain amino acid aminotransferase: DRB89_05440, DRB89_18460, DRB89_24790.
6) New starting compound: 2-Oxobutanoate => (S)-2-Aceto-2-hydroxybutanoate. Pyruvate + 2-Oxobutanoate <=> (S)-2-Aceto-2-hydroxybutanoate + CO2 (R08648, EC 2.2.1.6). Catalysed by acetolactate synthase I/II/III large subunit: DRB89_02855, DRB89_05520; acetolactate synthase I/III small subunit: DRB89_05515.
7) (S)-2-Aceto-2-hydroxybutanoate <=> (R)-3-Hydroxy-3-methyl-2-oxopentanoate (R05069, EC 1.1.1.86). Catalysed by ketol-acid reductoisomerase: DRB89_05510.
8) (R)-3-Hydroxy-3-methyl-2-oxopentanoate => (R)-2,3-Dihydroxy-3-methylpentanoate. (R)-2,3-Dihydroxy-3-methylpentanoate + NADP+ <=> (R)-3-Hydroxy-3-methyl-2-oxopentanoate + NADPH + H+ (R05068, EC 1.1.1.86). Catalysed by ketol-acid reductoisomerase: DRB89_05510.
9) (R)-2,3-Dihydroxy-3-methylpentanoate => (S)-3-Methyl-2-oxopentanoic acid. (R)-2,3-Dihydroxy-3-methylpentanoate <=> (S)-3-Methyl-2-oxopentanoic acid + H2O (R05070, EC 4.2.1.9). Catalysed by dihydroxy-acid dehydratase: DRB89_30725.
10) (S)-3-Methyl-2-oxopentanoic acid <=> L-Isoleucine. L-Isoleucine + 2-Oxoglutarate <=> (S)-3-Methyl-2-oxopentanoic acid + L-Glutamate (R02199, EC 2.6.1.42). Catalysed by branched-chain amino acid aminotransferase: DRB89_05440, DRB89_18460, DRB89_24790.

Lysine biosynthesis, succinyl-DAP pathway, aspartate => lysine (module M00016, complete in this genome)
1) L-Aspartate => 4-Phospho-L-aspartate. ATP + L-Aspartate <=> ADP + 4-Phospho-L-aspartate (R00480, EC 2.7.2.4). Catalysed by aspartate kinase: DRB89_29730.
2) 4-Phospho-L-aspartate => L-Aspartate 4-semialdehyde. L-Aspartate 4-semialdehyde + Orthophosphate + NADP+ <=> 4-Phospho-L-aspartate + NADPH + H+ (R02291, EC 1.2.1.11). Catalysed by aspartate-semialdehyde dehydrogenase: DRB89_13130, DRB89_29725.
3) L-Aspartate 4-semialdehyde => (2S,4S)-4-Hydroxy-2,3,4,5-tetrahydrodipicolinate. L-Aspartate 4-semialdehyde + Pyruvate <=> (2S,4S)-4-Hydroxy-2,3,4,5-tetrahydrodipicolinate + H2O (R10147, EC 4.3.3.7). Catalysed by 4-hydroxy-tetrahydrodipicolinate synthase: DRB89_17435, DRB89_30740, dapA (DRB89_32605).
4) (2S,4S)-4-Hydroxy-2,3,4,5-tetrahydrodipicolinate => 2,3,4,5-Tetrahydrodipicolinate. 2,3,4,5-Tetrahydrodipicolinate + NAD+ + H2O <=> (2S,4S)-4-Hydroxy-2,3,4,5-tetrahydrodipicolinate + NADH + H+ (R04198, EC 1.17.1.8). Catalysed by 4-hydroxy-tetrahydrodipicolinate reductase: DRB89_32585. Alternatively: 2,3,4,5-Tetrahydrodipicolinate + NADP+ + H2O <=> (2S,4S)-4-Hydroxy-2,3,4,5-tetrahydrodipicolinate + NADPH + H+ (R04199, EC 1.17.1.8). Catalysed by 4-hydroxy-tetrahydrodipicolinate reductase: DRB89_32585.
5) 2,3,4,5-Tetrahydrodipicolinate => N-Succinyl-2-L-amino-6-oxoheptanedioate. Succinyl-CoA + 2,3,4,5-Tetrahydrodipicolinate + H2O <=> CoA + N-Succinyl-2-L-amino-6-oxoheptanedioate (R04365, EC 2.3.1.117). Catalysed by 2,3,4,5-tetrahydropyridine-2,6-dicarboxylate N-succinyltransferase: dapD (DRB89_19445).
6) N-Succinyl-2-L-amino-6-oxoheptanedioate => N-Succinyl-LL-2,6-diaminoheptanedioate. N-Succinyl-LL-2,6-diaminoheptanedioate + 2-Oxoglutarate <=> N-Succinyl-2-L-amino-6-oxoheptanedioate + L-Glutamate (R04475, EC 2.6.1.17). Catalysed by acetylornithine/N-succinyldiaminopimelate aminotransferase: DRB89_05225, DRB89_05645; N-succinyldiaminopimelate aminotransferase: DRB89_03680.
7) N-Succinyl-LL-2,6-diaminoheptanedioate => LL-2,6-Diaminoheptanedioate. N-Succinyl-LL-2,6-diaminoheptanedioate + H2O <=> Succinate + LL-2,6-Diaminoheptanedioate (R02734, EC 3.5.1.18). Catalysed by succinyl-diaminopimelate desuccinylase: DRB89_07765.
8) LL-2,6-Diaminoheptanedioate <=> meso-2,6-Diaminoheptanedioate (R02735, EC 5.1.1.7). Catalysed by diaminopimelate epimerase: DRB89_27245.
9) meso-2,6-Diaminoheptanedioate => L-Lysine. meso-2,6-Diaminoheptanedioate <=> L-Lysine + CO2 (R00451, EC 4.1.1.20). Catalysed by diaminopimelate decarboxylase: lysA (DRB89_01580), lysA (DRB89_24120), lysA (DRB89_27150), DRB89_30820, DRB89_31630.

Histidine biosynthesis, PRPP => histidine (module M00026, complete in this genome)
1) 5-Phospho-alpha-D-ribose 1-diphosphate => 1-(5-Phospho-D-ribosyl)-ATP. 1-(5-Phospho-D-ribosyl)-ATP + Diphosphate <=> ATP + 5-Phospho-alpha-D-ribose 1-diphosphate (R01071, EC 2.4.2.17). Catalysed by ATP phosphoribosyltransferase: DRB89_14805.
2) 1-(5-Phospho-D-ribosyl)-ATP => Phosphoribosyl-AMP. 1-(5-Phospho-D-ribosyl)-ATP + H2O <=> Phosphoribosyl-AMP + Diphosphate (R04035, EC 3.6.1.31). Catalysed by phosphoribosyl-ATP pyrophosphohydrolase: DRB89_14810.
3) Phosphoribosyl-AMP => 5-(5-Phospho-D-ribosylaminoformimino)-1-(5-phosphoribosyl)-imidazole-4-carboxamide. Phosphoribosyl-AMP + H2O <=> 5-(5-Phospho-D-ribosylaminoformimino)-1-(5-phosphoribosyl)-imidazole-4-carboxamide (R04037, EC 3.5.4.19). Catalysed by phosphoribosyl-AMP cyclohydrolase: DRB89_19665.
4) 5-(5-Phospho-D-ribosylaminoformimino)-1-(5-phosphoribosyl)-imidazole-4-carboxamide <=> N-(5'-Phospho-D-1'-ribulosylformimino)-5-amino-1-(5''-phospho-D-ribosyl)-4-imidazolecarboxamide (R04640, EC 5.3.1.16). Catalysed by phosphoribosyl isomerase A: DRB89_19690.
5) N-(5'-Phospho-D-1'-ribulosylformimino)-5-amino-1-(5''-phospho-D-ribosyl)-4-imidazolecarboxamide => D-erythro-1-(Imidazol-4-yl)glycerol 3-phosphate. N-(5'-Phospho-D-1'-ribulosylformimino)-5-amino-1-(5''-phospho-D-ribosyl)-4-imidazolecarboxamide + L-Glutamine <=> D-erythro-1-(Imidazol-4-yl)glycerol 3-phosphate + 1-(5'-Phosphoribosyl)-5-amino-4-imidazolecarboxamide + L-Glutamate (R04558, EC 4.3.2.10). Catalysed by imidazole glycerol-phosphate synthase subunit HisF: DRB89_19680; imidazole glycerol-phosphate synthase subunit HisH: DRB89_19695.
6) D-erythro-1-(Imidazol-4-yl)glycerol 3-phosphate => 3-(Imidazol-4-yl)-2-oxopropyl phosphate. D-erythro-1-(Imidazol-4-yl)glycerol 3-phosphate <=> 3-(Imidazol-4-yl)-2-oxopropyl phosphate + H2O (R03457, EC 4.2.1.19). Catalysed by imidazoleglycerol-phosphate dehydratase: DRB89_19700.
7) 3-(Imidazol-4-yl)-2-oxopropyl phosphate => L-Histidinol phosphate. L-Histidinol phosphate + 2-Oxoglutarate <=> 3-(Imidazol-4-yl)-2-oxopropyl phosphate + L-Glutamate (R03243, EC 2.6.1.9). Catalysed by histidinol-phosphate aminotransferase: hisC (DRB89_04880), DRB89_19705, hisC (DRB89_21950), hisC (DRB89_29250), DRB89_35020.
8) L-Histidinol phosphate => L-Histidinol. L-Histidinol phosphate + H2O <=> L-Histidinol + Orthophosphate (R03013, EC 3.1.3.15). Catalysed by histidinol-phosphatase: hisN (DRB89_08535), DRB89_29575.
9) L-Histidinol => L-Histidinal. L-Histidinol + NAD+ <=> L-Histidinal + NADH + H+ (R03012, EC 1.1.1.23). Catalysed by histidinol dehydrogenase: hisD (DRB89_19710).
10) L-Histidinal => L-Histidine. L-Histidinal + H2O + NAD+ <=> L-Histidine + NADH + H+ (R01163, EC 1.1.1.23). Catalysed by histidinol dehydrogenase: hisD.

Glycolysis, core module involving three-carbon compounds (module M00002, complete in this genome)
1) Glycerone phosphate <=> D-Glyceraldehyde 3-phosphate. D-Glyceraldehyde 3-phosphate <=> Glycerone phosphate (R01015, EC 5.3.1.1). Catalysed by triosephosphate isomerase (TIM): DRB89_20460.
2) D-Glyceraldehyde 3-phosphate <=> 3-Phospho-D-glyceroyl phosphate. D-Glyceraldehyde 3-phosphate + Orthophosphate + NAD+ <=> 3-Phospho-D-glyceroyl phosphate + NADH + H+ (R01061, EC 1.2.1.12). Catalysed by glyceraldehyde 3-phosphate dehydrogenase (phosphorylating): gap (DRB89_04790), gap (DRB89_20470), DRB89_31055, gap (DRB89_36885).
3) 3-Phospho-D-glyceroyl phosphate <=> 3-Phospho-D-glycerate. ATP + 3-Phospho-D-glycerate <=> ADP + 3-Phospho-D-glyceroyl phosphate (R01512, EC 2.7.2.3). Catalysed by phosphoglycerate kinase: pgk (DRB89_20465).
4) 3-Phospho-D-glycerate <=> 2-Phospho-D-glycerate. 2-Phospho-D-glycerate <=> 3-Phospho-D-glycerate (R01518, EC 5.4.2.11). Catalysed by 2,3-bisphosphoglycerate-dependent phosphoglycerate mutase: DRB89_11055.
5) 2-Phospho-D-glycerate <=> Phosphoenolpyruvate. 2-Phospho-D-glycerate <=> Phosphoenolpyruvate + H2O (R00658, EC 4.2.1.11). Catalysed by enolase 1/2/3: DRB89_07465.
6) Phosphoenolpyruvate => Pyruvate. ATP + Pyruvate <=> ADP + Phosphoenolpyruvate (R00200, EC 2.7.1.40). Catalysed by pyruvate kinase: pyk (DRB89_27880), pyk (DRB89_29470).

Threonine biosynthesis, aspartate => homoserine => threonine (module M00018, complete in this genome)
1) L-Aspartate => 4-Phospho-L-aspartate. Reaction R00480 (DRB89_29730), as in step 1 of module M00016.
2) 4-Phospho-L-aspartate => L-Aspartate 4-semialdehyde. Reaction R02291 (DRB89_13130, DRB89_29725), as in step 2 of module M00016.
3) L-Aspartate 4-semialdehyde => L-Homoserine. L-Homoserine + NAD+ <=> L-Aspartate 4-semialdehyde + NADH + H+ (R01773, EC 1.1.1.3). Catalysed by homoserine dehydrogenase: DRB89_01575. Alternatively: L-Homoserine + NADP+ <=> L-Aspartate 4-semialdehyde + NADPH + H+ (R01775, EC 1.1.1.3). Catalysed by homoserine dehydrogenase: DRB89_01575.
4) L-Homoserine => O-Phospho-L-homoserine. ATP + L-Homoserine <=> ADP + O-Phospho-L-homoserine (R01771, EC 2.7.1.39). Catalysed by homoserine kinase: DRB89_01560.
5) O-Phospho-L-homoserine => L-Threonine. O-Phospho-L-homoserine + H2O <=> L-Threonine + Orthophosphate (R01466, EC 4.2.3.1). Catalysed by threonine synthase: DRB89_01570, DRB89_10405, DRB89_23470.

Ornithine biosynthesis, glutamate => ornithine (module M00028, complete in this genome)
1) L-Glutamate => N-Acetyl-L-glutamate. Acetyl-CoA + L-Glutamate <=> CoA + N-Acetyl-L-glutamate (R00259, EC 2.3.1.1). Catalysed by amino-acid N-acetyltransferase: DRB89_14030; glutamate N-acetyltransferase / amino-acid N-acetyltransferase: DRB89_05235, DRB89_05655; N-acetylglutamate synthase: DRB89_38375.
2) N-Acetyl-L-glutamate => N-Acetyl-L-glutamate 5-phosphate. ATP + N-Acetyl-L-glutamate <=> ADP + N-Acetyl-L-glutamate 5-phosphate (R02649, EC 2.7.2.8). Catalysed by acetylglutamate kinase: argB (DRB89_05230), argB (DRB89_05650).
3) N-Acetyl-L-glutamate 5-phosphate => N-Acetyl-L-glutamate 5-semialdehyde. N-Acetyl-L-glutamate 5-semialdehyde + Orthophosphate + NADP+ <=> N-Acetyl-L-glutamate 5-phosphate + NADPH + H+ (R03443, EC 1.2.1.38). Catalysed by N-acetyl-gamma-glutamyl-phosphate reductase: DRB89_05240, DRB89_05660.
4) N-Acetyl-L-glutamate 5-semialdehyde => N-Acetylornithine. N-Acetylornithine + 2-Oxoglutarate <=> N-Acetyl-L-glutamate 5-semialdehyde + L-Glutamate (R02283, EC 2.6.1.11). Catalysed by acetylornithine/N-succinyldiaminopimelate aminotransferase: DRB89_05225, DRB89_05645.
5) N-Acetylornithine => L-Ornithine. N-Acetylornithine + L-Glutamate <=> L-Ornithine + N-Acetyl-L-glutamate (R02282, EC 2.3.1.35). Catalysed by glutamate N-acetyltransferase / amino-acid N-acetyltransferase: DRB89_05235, DRB89_05655.

Pentose phosphate pathway, non-oxidative phase, fructose-6P => ribose-5P (module M00007, complete in this genome)
1) D-Fructose 6-phosphate + D-Glyceraldehyde 3-phosphate <=> D-Erythrose 4-phosphate + D-Xylulose 5-phosphate (R01067, EC 2.2.1.1). Catalysed by transketolase: DRB89_13200, DRB89_19485, DRB89_20420, DRB89_22050.
2) D-Erythrose 4-phosphate + D-Fructose 6-phosphate <=> Sedoheptulose 7-phosphate + D-Glyceraldehyde 3-phosphate. Sedoheptulose 7-phosphate + D-Glyceraldehyde 3-phosphate <=> D-Erythrose 4-phosphate + D-Fructose 6-phosphate (R08575, EC 2.2.1.2). Catalysed by transaldolase: tal (DRB89_20425), tal (DRB89_22850).
3) Sedoheptulose 7-phosphate + D-Glyceraldehyde 3-phosphate <=> D-Ribose 5-phosphate + D-Xylulose 5-phosphate (R01641, EC 2.2.1.1). Catalysed by transketolase: DRB89_13200, DRB89_19485, DRB89_20420, DRB89_22050.
4) D-Xylulose 5-phosphate <=> D-Ribulose 5-phosphate. D-Ribulose 5-phosphate <=> D-Xylulose 5-phosphate (R01529, EC 5.1.3.1). Catalysed by ribulose-phosphate 3-epimerase: rpe (DRB89_37110).
5) D-Ribulose 5-phosphate <=> D-Ribose 5-phosphate. D-Ribose 5-phosphate <=> D-Ribulose 5-phosphate (R01056, EC 5.3.1.6). Catalysed by ribose 5-phosphate isomerase B: DRB89_13050.

Serine biosynthesis, glycerate-3P => serine (module M00020, complete in this genome)
1) 3-Phospho-D-glycerate <=> 3-Phosphonooxypyruvate. 3-Phospho-D-glycerate + NAD+ <=> 3-Phosphonooxypyruvate + NADH + H+ (R01513, EC 1.1.1.95). Catalysed by D-3-phosphoglycerate dehydrogenase / 2-oxoglutarate reductase: DRB89_05505.
2) 3-Phosphonooxypyruvate <=> O-Phospho-L-serine. O-Phospho-L-serine + 2-Oxoglutarate <=> 3-Phosphonooxypyruvate + L-Glutamate (R04173, EC 2.6.1.52). Catalysed by phosphoserine aminotransferase: serC (DRB89_19855).
3) O-Phospho-L-serine => L-Serine. O-Phospho-L-serine + H2O <=> L-Serine + Orthophosphate (R00582, EC 3.1.3.3). Catalysed by phosphoserine phosphatase: DRB89_04975, serB (DRB89_20510).

Citrate cycle, first carbon oxidation, oxaloacetate => 2-oxoglutarate (module M00010, complete in this genome)
1) Oxaloacetate + Acetyl-CoA => Citrate. Citrate + CoA <=> Acetyl-CoA + H2O + Oxaloacetate (R00351, EC 2.3.3.1). Catalysed by citrate synthase: DRB89_02710, DRB89_16030, DRB89_16035, DRB89_25055.
2) Citrate => Isocitrate. Citrate <=> cis-Aconitate + H2O (R01325, EC 4.2.1.3). Catalysed by aconitate hydratase A / 2-methylisocitrate dehydratase: acnA (DRB89_03625). Then: Isocitrate <=> cis-Aconitate + H2O (R01900, EC 4.2.1.3). Catalysed by aconitate hydratase A / 2-methylisocitrate dehydratase: acnA. Alternatively: Citrate <=> Isocitrate (R01324, EC 4.2.1.3). Catalysed by aconitate hydratase A / 2-methylisocitrate dehydratase: acnA.
3) Isocitrate => 2-Oxoglutarate. Isocitrate + NADP+ <=> Oxalosuccinate + NADPH + H+ (R01899, EC 1.1.1.42). Catalysed by isocitrate dehydrogenase: DRB89_37315. Then: Oxalosuccinate <=> 2-Oxoglutarate + CO2 (R00268, EC 1.1.1.42). Catalysed by isocitrate dehydrogenase: DRB89_37315. Alternatively: Isocitrate + NADP+ <=> 2-Oxoglutarate + CO2 + NADPH + H+ (R00267, EC 1.1.1.42). Catalysed by isocitrate dehydrogenase: DRB89_37315.

Proline biosynthesis, glutamate => proline (module M00015, complete in this genome)
1) L-Glutamate => L-Glutamyl 5-phosphate. ATP + L-Glutamate <=> ADP + L-Glutamyl 5-phosphate (R00239, EC 2.7.2.11). Catalysed by glutamate 5-kinase: DRB89_03200.
2) L-Glutamyl 5-phosphate => L-Glutamate 5-semialdehyde. L-Glutamate 5-semialdehyde + Orthophosphate + NADP+ <=> L-Glutamyl 5-phosphate + NADPH + H+ (R03313, EC 1.2.1.41). Catalysed by glutamate-5-semialdehyde dehydrogenase: DRB89_03210.
3) L-Glutamate 5-semialdehyde => (S)-1-Pyrroline-5-carboxylate. L-Glutamate 5-semialdehyde <=> (S)-1-Pyrroline-5-carboxylate + H2O (R03314). Non-enzymatic.
4) (S)-1-Pyrroline-5-carboxylate => L-Proline. L-Proline + NADP+ <=> (S)-1-Pyrroline-5-carboxylate + NADPH + H+ (R01251, EC 1.5.1.2). Catalysed by pyrroline-5-carboxylate reductase: proC (DRB89_30695).

Arginine biosynthesis, ornithine => arginine (module M00844, complete in this genome)
1) Carbamoyl phosphate + L-Ornithine => L-Citrulline. Carbamoyl phosphate + L-Ornithine <=> Orthophosphate + L-Citrulline (R01398, EC 2.1.3.3). Catalysed by ornithine carbamoyltransferase: argF (DRB89_36395).
2) L-Citrulline + L-Aspartate => N-(L-Arginino)succinate. ATP + L-Citrulline + L-Aspartate <=> AMP + Diphosphate + N-(L-Arginino)succinate (R01954, EC 6.3.4.5). Catalysed by argininosuccinate synthase: DRB89_05200, DRB89_40130.
3) N-(L-Arginino)succinate => L-Arginine + Fumarate. N-(L-Arginino)succinate <=> Fumarate + L-Arginine (R01086, EC 4.3.2.1). Catalysed by argininosuccinate lyase: argH (DRB89_05195).

Cysteine biosynthesis, serine => cysteine (module M00021, complete in this genome)
1) L-Serine => O-Acetyl-L-serine. L-Serine + Acetyl-CoA <=> O-Acetyl-L-serine + CoA (R00586, EC 2.3.1.30). Catalysed by serine O-acetyltransferase: DRB89_16120.
2) O-Acetyl-L-serine + Hydrogen sulfide => L-Cysteine. O-Acetyl-L-serine + Hydrogen sulfide <=> L-Cysteine + Acetate (R00897, EC 2.5.1.47). Catalysed by cysteine synthase: DRB89_12635, DRB89_16115.

Cysteine biosynthesis, homocysteine + serine => cysteine (module M00338, complete in this genome)
1) L-Serine + L-Homocysteine => L-Cystathionine. L-Serine + L-Homocysteine <=> L-Cystathionine + H2O (R01290, EC 4.2.1.22). Catalysed by cystathionine beta-synthase: DRB89_30800.
2) L-Cystathionine => L-Cysteine. L-Cystathionine + H2O <=> L-Cysteine + Ammonia + 2-Oxobutanoate (R01001, EC 4.4.1.1). Catalysed by cystathionine gamma-lyase: DRB89_04960.

Shikimate pathway, phosphoenolpyruvate + erythrose-4P => chorismate (module M00022, partly present)
1) Phosphoenolpyruvate + D-Erythrose 4-phosphate => 2-Dehydro-3-deoxy-D-arabino-heptonate 7-phosphate. Phosphoenolpyruvate + D-Erythrose 4-phosphate + H2O <=> 2-Dehydro-3-deoxy-D-arabino-heptonate 7-phosphate + Orthophosphate (R01826, EC 2.5.1.54). Catalysed by 3-deoxy-7-phosphoheptulonate synthase: DRB89_02520, DRB89_24285.
2) 2-Dehydro-3-deoxy-D-arabino-heptonate 7-phosphate => 3-Dehydroquinate. 2-Dehydro-3-deoxy-D-arabino-heptonate 7-phosphate <=> 3-Dehydroquinate + Orthophosphate (R03083, EC 4.2.3.4). Catalysed by 3-dehydroquinate synthase: DRB89_08190, DRB89_13215; shikimate kinase / 3-dehydroquinate synthase: DRB89_22055.
3) 3-Dehydroquinate => 3-Dehydroshikimate. 3-Dehydroquinate <=> 3-Dehydroshikimate + H2O (R03084, EC 4.2.1.10). Catalysed by 3-dehydroquinate dehydratase I: aroD (DRB89_28005).
4) 3-Dehydroshikimate => Shikimate. Reaction R02413.
5) Shikimate => Shikimate 3-phosphate. ATP + Shikimate <=> ADP + Shikimate 3-phosphate (R02412, EC 2.7.1.71). Catalysed by shikimate kinase: DRB89_08195; shikimate kinase / 3-dehydroquinate synthase: DRB89_22055.
6) Shikimate 3-phosphate => 5-O-(1-Carboxyvinyl)-3-phosphoshikimate. Phosphoenolpyruvate + Shikimate 3-phosphate <=> Orthophosphate + 5-O-(1-Carboxyvinyl)-3-phosphoshikimate (R03460, EC 2.5.1.19). Catalysed by 3-phosphoshikimate 1-carboxyvinyltransferase: aroA (DRB89_08515), aroA (DRB89_13205), aroA (DRB89_22045).
7) 5-O-(1-Carboxyvinyl)-3-phosphoshikimate => Chorismate. 5-O-(1-Carboxyvinyl)-3-phosphoshikimate <=> Chorismate + Orthophosphate (R01714, EC 4.2.3.5). Catalysed by chorismate synthase: aroC (DRB89_08200), aroC (DRB89_13210).

Tryptophan biosynthesis, chorismate => tryptophan (module M00023, partly present)
1) Chorismate => Anthranilate. Chorismate + Ammonia <=> Anthranilate + Pyruvate + H2O (R00985, EC 4.1.3.27). Catalysed by anthranilate synthase component I: DRB89_19660. Alternatively: Chorismate + L-Glutamine <=> Anthranilate + Pyruvate + L-Glutamate (R00986, EC 4.1.3.27). Catalysed by anthranilate synthase component I: DRB89_19660.
2) Anthranilate => N-(5-Phospho-D-ribosyl)anthranilate. N-(5-Phospho-D-ribosyl)anthranilate + Diphosphate <=> Anthranilate + 5-Phospho-alpha-D-ribose 1-diphosphate (R01073, EC 2.4.2.18). Catalysed by anthranilate phosphoribosyltransferase: trpD (DRB89_02390).
3) N-(5-Phospho-D-ribosyl)anthranilate <=> 1-(2-Carboxyphenylamino)-1-deoxy-D-ribulose 5-phosphate (R03509, EC 5.3.1.24). Catalysed by phosphoribosylanthranilate isomerase: DRB89_10430; phosphoribosyl isomerase A: DRB89_19690.
4) 1-(2-Carboxyphenylamino)-1-deoxy-D-ribulose 5-phosphate => Indoleglycerol phosphate. 1-(2-Carboxyphenylamino)-1-deoxy-D-ribulose 5-phosphate <=> Indoleglycerol phosphate + CO2 + H2O (R03508, EC 4.1.1.48). Catalysed by indole-3-glycerol phosphate synthase: DRB89_19640.
5) Indoleglycerol phosphate => L-Tryptophan. L-Serine + Indoleglycerol phosphate <=> L-Tryptophan + D-Glyceraldehyde 3-phosphate + H2O (R02722, EC 4.2.1.20). Catalysed by tryptophan synthase alpha chain: DRB89_19625; tryptophan synthase beta chain: trpB (DRB89_19630).

Phenylalanine biosynthesis, chorismate => phenylpyruvate => phenylalanine (module M00024, partly present)
1) Chorismate <=> Prephenate (R01715, EC 5.4.99.5). Catalysed by chorismate mutase: DRB89_41335; chorismate mutase: DRB89_25500; chorismate mutase: aroH (DRB89_24280).
2) Prephenate => Phenylpyruvate. Prephenate <=> Phenylpyruvate + H2O + CO2 (R01373, EC 4.2.1.51). Catalysed by prephenate dehydratase: DRB89_14150.
3) Phenylpyruvate => L-Phenylalanine. L-Phenylalanine + 2-Oxoglutarate <=> Phenylpyruvate + L-Glutamate (R00694, EC 2.6.1.1, 2.6.1.9). Catalysed by aspartate aminotransferase: DRB89_21690; histidinol-phosphate aminotransferase: hisC, DRB89_19705, DRB89_35020.

Tyrosine biosynthesis, chorismate => HPP => tyrosine (module M00025, partly present)
1) Chorismate => Prephenate. Reaction R01715 (DRB89_41335, DRB89_25500, aroH), as in step 1 of module M00024.
2) Prephenate => 3-(4-Hydroxyphenyl)pyruvate. Prephenate + NAD+ <=> 3-(4-Hydroxyphenyl)pyruvate + CO2 + NADH + H+ (R01728, EC 1.3.1.12). Catalysed by prephenate dehydrogenase: DRB89_24275, DRB89_37740.
3) 3-(4-Hydroxyphenyl)pyruvate => L-Tyrosine. L-Tyrosine + 2-Oxoglutarate <=> 3-(4-Hydroxyphenyl)pyruvate + L-Glutamate (R00734, EC 2.6.1.1, 2.6.1.9). Catalysed by aspartate aminotransferase: DRB89_21690; histidinol-phosphate aminotransferase: hisC, DRB89_19705, DRB89_35020.

Isoleucine biosynthesis, pyruvate => 2-oxobutanoate (module M00535, partly present)
1) Pyruvate => (R)-2-Methylmalate. Reaction R07399.
2) (R)-2-Methylmalate => 2-Methylmaleate. (R)-2-Methylmalate <=> 2-Methylmaleate + H2O (R03896, EC 4.2.1.35). Catalysed by 3-isopropylmalate/(R)-2-methylmalate dehydratase large subunit: leuC (DRB89_23245); 3-isopropylmalate/(R)-2-methylmalate dehydratase small subunit: leuD (DRB89_23250).
3) 2-Methylmaleate => D-erythro-3-Methylmalate. 2-Methylmaleate + H2O <=> D-erythro-3-Methylmalate (R03898, EC 4.2.1.35). Catalysed by 3-isopropylmalate/(R)-2-methylmalate dehydratase large subunit: leuC; 3-isopropylmalate/(R)-2-methylmalate dehydratase small subunit: leuD.
4) D-erythro-3-Methylmalate => 2-Oxobutanoate. 2-Oxobutanoate + CO2 + NADH + H+ <=> D-erythro-3-Methylmalate + NAD+ (R00994, EC 1.1.1.85). Catalysed by 3-isopropylmalate dehydrogenase: DRB89_05445.

Formaldehyde assimilation, ribulose monophosphate pathway (module M00345, partly present)
1) D-Ribulose 5-phosphate + Formaldehyde <=> D-arabino-Hex-3-ulose 6-phosphate. Reaction R05338.
2) D-arabino-Hex-3-ulose 6-phosphate <=> D-Fructose 6-phosphate. Reaction R05339.
3) D-Fructose 6-phosphate <=> D-Fructose 1,6-bisphosphate. ATP + D-Fructose 6-phosphate <=> ADP + D-Fructose 1,6-bisphosphate (R00756, EC 2.7.1.11). Catalysed by ATP-dependent phosphofructokinase / diphosphate-dependent phosphofructokinase: DRB89_02505, DRB89_23885, DRB89_33550.
4) D-Fructose 1,6-bisphosphate <=> D-Glyceraldehyde 3-phosphate. D-Fructose 1,6-bisphosphate <=> Glycerone phosphate + D-Glyceraldehyde 3-phosphate (R01068, EC 4.1.2.13). Catalysed by fructose-bisphosphate aldolase, class II: DRB89_03715, DRB89_10180.

Further reactions
- O-Succinyl-L-homoserine => L-Cystathionine. O-Succinyl-L-homoserine + L-Cysteine <=> L-Cystathionine + Succinate (R03260, EC 2.5.1.48). Catalysed by cystathionine gamma-synthase: DRB89_18255.
- L-Threonine => 2-Oxobutanoate. L-Threonine <=> 2-Oxobutanoate + Ammonia (R00996, EC 4.3.1.19). Catalysed by threonine dehydratase: DRB89_18275, DRB89_18740.
- L-Methionine => S-Adenosyl-L-methionine. Orthophosphate + Diphosphate + S-Adenosyl-L-methionine <=> ATP + L-Methionine + H2O (R00177, EC 2.5.1.6). Catalysed by S-adenosylmethionine synthetase: DRB89_06155, DRB89_35060.
- L-Arginine => L-Ornithine + Urea. L-Arginine + H2O <=> L-Ornithine + Urea (R00551, EC 3.5.3.1). Catalysed by arginase: DRB89_33860.
- L-Arogenate => L-Phenylalanine. L-Arogenate <=> L-Phenylalanine + H2O + CO2 (R00691, EC 4.2.1.51). Catalysed by prephenate dehydratase: DRB89_14150.
- D-Ribose 5-phosphate => 5-Phospho-alpha-D-ribose 1-diphosphate. ATP + D-Ribose 5-phosphate <=> AMP + 5-Phospho-alpha-D-ribose 1-diphosphate (R01049, EC 2.7.6.1). Catalysed by ribose-phosphate pyrophosphokinase: DRB89_33725.
- L-Aspartate 4-semialdehyde => L-2,4-Diaminobutanoate. L-Glutamate + L-Aspartate 4-semialdehyde <=> 2-Oxoglutarate + L-2,4-Diaminobutanoate (R06977, EC 2.6.1.76). Catalysed by diaminobutyrate-2-oxoglutarate transaminase: DRB89_02765, DRB89_42235.
- 3-Methyl-2-oxobutanoic acid => alpha-Isopropylmalate. alpha-Isopropylmalate + CoA <=> Acetyl-CoA + 3-Methyl-2-oxobutanoic acid + H2O (R01213, EC 2.3.3.13). Catalysed by 2-isopropylmalate synthase: DRB89_05405, leuA (DRB89_24180).
- alpha-Isopropylmalate => (2R,3S)-3-Isopropylmalate. (2R,3S)-3-Isopropylmalate <=> alpha-Isopropylmalate (R10170, EC 4.2.1.33). Catalysed by 3-isopropylmalate/(R)-2-methylmalate dehydratase large subunit: leuC; 3-isopropylmalate/(R)-2-methylmalate dehydratase small subunit: leuD.
- (2R,3S)-3-Isopropylmalate => 4-Methyl-2-oxopentanoate. (2R,3S)-3-Isopropylmalate + NAD+ <=> 4-Methyl-2-oxopentanoate + CO2 + NADH + H+ (R10052, EC 1.1.1.85). Catalysed by 3-isopropylmalate dehydrogenase: DRB89_05445.
- L-Aspartate <=> Oxaloacetate. L-Aspartate + 2-Oxoglutarate <=> Oxaloacetate + L-Glutamate (R00355, EC 2.6.1.1). Catalysed by aspartate aminotransferase: DRB89_21690.
- L-Aspartate => L-Alanine. L-Aspartate <=> L-Alanine + CO2 (R00397, EC 4.1.1.12). Catalysed by aspartate 4-decarboxylase: DRB89_41800.
- L-Aspartate => L-Asparagine. ATP + L-Aspartate + L-Glutamine + H2O <=> AMP + Diphosphate + L-Asparagine + L-Glutamate (R00578, EC 6.3.5.4). Catalysed by asparagine synthase (glutamine-hydrolysing): asnB (DRB89_06880), DRB89_06900, asnB (DRB89_16075).
- L-Glutamate => L-Glutamine. ATP + L-Glutamate + Ammonia <=> ADP + Orthophosphate + L-Glutamine (R00253, EC 6.3.1.2). Catalysed by glutamine synthetase: glnA (DRB89_10665), DRB89_25160, glnA (DRB89_36750), DRB89_39475.
- L-Glutamine => L-Glutamate. 2 L-Glutamate + NADP+ <=> L-Glutamine + 2-Oxoglutarate + NADPH + H+ (R00114, EC 1.4.1.13). Catalysed by glutamate synthase (NADPH) large chain: DRB89_06405; glutamate synthase (NADPH) small chain: gltD (DRB89_06400).
- L-Threonine <=> Glycine. L-Threonine <=> Glycine + Acetaldehyde (R00751, EC 4.1.2.48). Catalysed by threonine aldolase: DRB89_23045.
- Glycine <=> L-Serine. 5,10-Methylenetetrahydrofolate + Glycine + H2O <=> Tetrahydrofolate + L-Serine (R00945, EC 2.1.2.1). Catalysed by glycine hydroxymethyltransferase: DRB89_01520, DRB89_09195, glyA (DRB89_09475).
- L-Serine => Pyruvate. L-Serine <=> Pyruvate + Ammonia (R00220, EC 4.3.1.17, 4.3.1.19). Catalysed by L-serine dehydratase: DRB89_09185; threonine dehydratase: DRB89_18275, DRB89_18740.
- 2-Oxoglutarate <=> L-Glutamate. L-Alanine + 2-Oxoglutarate <=> Pyruvate + L-Glutamate (R00258, EC 2.6.1.2). Catalysed by alanine-synthesizing transaminase: DRB89_18365.
- (S)-1-Pyrroline-5-carboxylate => L-Proline. L-Proline + NAD+ <=> (S)-1-Pyrroline-5-carboxylate + NADH + H+ (R01248, EC 1.5.1.2). Catalysed by pyrroline-5-carboxylate reductase: proC.
- O-Phospho-L-serine => L-Cysteine. O-Phospho-L-serine + Hydrogen sulfide <=> L-Cysteine + Orthophosphate (R07274, EC 2.5.1.47). Catalysed by cysteine synthase: DRB89_12635, DRB89_16115.
- L-Histidinol => L-Histidine. L-Histidinol + 2 NAD+ + H2O <=> L-Histidine + 2 NADH + 2 H+ (R01158, EC 1.1.1.23). Catalysed by histidinol dehydrogenase: hisD.
- L-Leucine <=> 4-Methyl-2-oxopentanoate. L-Leucine + 2-Oxoglutarate <=> 4-Methyl-2-oxopentanoate + L-Glutamate (R01090, EC 2.6.1.42). Catalysed by branched-chain amino acid aminotransferase: DRB89_05440, DRB89_18460, DRB89_24790.

Modules complete in this genome
- Valine/isoleucine biosynthesis, pyruvate => valine / 2-oxobutanoate => isoleucine (M00019)
- Serine biosynthesis, glycerate-3P => serine (M00020)
- Cysteine biosynthesis, serine => cysteine (M00021)
- Histidine biosynthesis, PRPP => histidine (M00026)
- Ornithine biosynthesis, glutamate => ornithine (M00028)
- Cysteine biosynthesis, homocysteine + serine => cysteine (M00338)
- Citrate cycle, first carbon oxidation, oxaloacetate => 2-oxoglutarate (M00010)
- Glycolysis, core module involving three-carbon compounds (M00002)
- PRPP biosynthesis, ribose-5P => PRPP (M00005)
- Pentose phosphate pathway, non-oxidative phase, fructose-6P => ribose-5P (M00007)
- Proline biosynthesis, glutamate => proline (M00015)
- Lysine biosynthesis, succinyl-DAP pathway, aspartate => lysine (M00016)
- Threonine biosynthesis, aspartate => homoserine => threonine (M00018)
- Isoleucine biosynthesis, threonine => 2-oxobutanoate => isoleucine (M00570)
- Leucine biosynthesis, 2-oxoisovalerate => 2-oxoisocaproate (M00432)
- Arginine biosynthesis, ornithine => arginine (M00844)
